KBase model GCF_000767465.1: Butanoate metabolism
Organism: Novosphingobium pentaromativorans US6-1
4 reactions and 24 genes.
The model file names no subsystems; reactions are grouped by the subsystem or pathway that their identifiers have in BiGG, VMH, KEGG or MetaCyc, so a group may be only a fragment of its pathway.

reaction | equation | compartment | EC | gene rule | PMID
(R,R)-Butane-2,3-diol:NAD+ oxidoreductase | NAD + BDOH <-> NADH + H+ + ACTN | cytosol | 1.1.1.4 | JI59_RS17260 and JI59_RS17075 | -
(R)-Malate:NAD+ oxidoreductase (decarboxylating) | NAD + D-Malate -> NADH + CO2 + Pyruvate | cytosol | 1.1.1.83 | JI59_RS23875 and JI59_RS21855 | -
Acetoacetate:CoA ligase (AMP-forming) | ATP + CoA + Acetoacetate -> PPi + AMP + H+ + Acetoacetyl-CoA | cytosol | 6.2.1.16 | JI59_RS16995 and JI59_RS08105 and JI59_RS20650 and JI59_RS08425 and JI59_RS17005 and JI59_RS09385 and JI59_RS17105 and JI59_RS17025 and JI59_RS06190 and JI59_RS12560 and JI59_RS15515 and JI59_RS18495 and JI59_RS09530 and JI59_RS11060 and JI59_RS20330 and JI59_RS09460 and JI59_RS11535 and JI59_RS09395 | -
acetyl-CoA: 4-hydroxybutanoate CoA transferase | Acetyl-CoA + 4-Hydroxybutanoate <-> Acetate + 4-Hydroxybutyryl-CoA | cytosol | 2.8.3.- | JI59_RS00390 and JI59_RS13175 | -

Genes: JI59_RS17260, JI59_RS17075, JI59_RS23875, JI59_RS21855, JI59_RS16995, JI59_RS08105, JI59_RS20650, JI59_RS08425, JI59_RS17005, JI59_RS09385, JI59_RS17105, JI59_RS17025, JI59_RS06190, JI59_RS12560, JI59_RS15515, JI59_RS18495, JI59_RS09530, JI59_RS11060, JI59_RS20330, JI59_RS09460, JI59_RS11535, JI59_RS09395, JI59_RS00390, JI59_RS13175